. (ModelSEED/MicrobiomeNotebooks): Arginine and proline metabolism
Organism: [Clostridium] nexile DSM 1787
22 reactions and 28 genes.
The model file names no subsystems; reactions are grouped by the subsystem or pathway that their identifiers have in BiGG, VMH, KEGG or MetaCyc, so a group may be only a fragment of its pathway.

- 2-Oxoglutarate + N-Acetylornithine <=> L-Glutamate + 2-Acetamido-5-oxopentanoate in the cytosol. N2-Acetyl-L-ornithine:2-oxoglutarate aminotransferase (EC 2.6.1.11), encoded by IDEEIE_11225 or IDEEIE_11225.
- ATP + L-Glutamate => ADP + L-Glutamyl 5-phosphate in the cytosol. ATP:L-glutamate 5-phosphotransferase (EC 2.7.2.11), encoded by IDEEIE_11255.
- NADPH + H+ + L-Glutamyl 5-phosphate => NADP + Phosphate + L-Glutamate5-semialdehyde in the cytosol. L-glutamate-5-semialdehyde:NADP+ 5-oxidoreductase (phosphorylating) (EC 1.2.1.41), encoded by IDEEIE_11250.
- L-Glutamate5-semialdehyde => H2O + H+ + 1-Pyrroline-5-carboxylate in the cytosol. L-glutamate 5-semialdehyde dehydratase (spontaneous), no gene assigned.
- NADP + L-Proline <=> NADPH + 2 H+ + 1-Pyrroline-5-carboxylate in the cytosol. L-Proline:NADP+ 5-oxidoreductase (EC 1.5.1.2), encoded by IDEEIE_00490 or IDEEIE_04665 or IDEEIE_11465.
- NAD + L-Proline <=> NADH + 2 H+ + 1-Pyrroline-5-carboxylate in the cytosol. L-Proline:NAD+ 5-oxidoreductase (EC 1.5.1.2), encoded by IDEEIE_00490 or IDEEIE_04665 or IDEEIE_11465.
- Acetyl-CoA + L-Glutamate => CoA + H+ + N-Acetyl-L-glutamate in the cytosol. Acetyl-CoA:L-glutamate N-acetyltransferase (EC 2.3.1.1), encoded by IDEEIE_11235 or IDEEIE_01105 or IDEEIE_02250 or IDEEIE_06860 or IDEEIE_07045 or IDEEIE_07245 or IDEEIE_11425 or IDEEIE_15050.
- L-Glutamate + N-Acetylornithine <=> Ornithine + N-Acetyl-L-glutamate in the cytosol. N2-Acetyl-L-ornithine:L-glutamate N-acetyltransferase (EC 2.3.1.35), encoded by IDEEIE_11235.
- Ornithine => NH3 + L-Proline in the cytosol. L-ornithine ammonia-lyase (cyclizing; L-proline-forming) (EC 4.3.1.12), encoded by IDEEIE_11140.
- L-Proline <=> D-Proline in the cytosol. proline racemase (EC 5.1.1.4), encoded by IDEEIE_14385.
- 5-Aminopentanoate + Lipoate <=> D-Proline + Dihydrolipoate in the cytosol. 5-Aminopentanoate:lipoate oxidoreductase (cyclizing) (EC 1.21.4.1, 1.4.1.12), encoded by (IDEEIE_14350 or IDEEIE_14355 or IDEEIE_14370) and (IDEEIE_14350 or IDEEIE_14355 or IDEEIE_14370) and IDEEIE_14360.
- Ornithine + Carbamoylphosphate => Phosphate + H+ + Citrulline in the cytosol. Carbamoyl-phosphate:L-ornithine carbamoyltransferase (EC 2.1.3.3), encoded by IDEEIE_00925.
- Ornithine + H+ => CO2 + Putrescine in the cytosol. L-ornithine carboxy-lyase (putrescine-forming) (EC 4.1.1.17), no gene assigned.
- NADPH + H+ + Putrescine + L-Aspartate4-semialdehyde <=> H2O + NADP + (2S)-2-amino-5-[(3-aminopropyl)amino]pentanoate in the cytosol. carboxyspermidine:NADP+ oxidoreductase (EC 1.5.1.-, 1.5.1.43), encoded by IDEEIE_16805.
- H+ + (2S)-2-amino-5-[(3-aminopropyl)amino]pentanoate => CO2 + Spermidine in the cytosol. carboxyspermidine carboxy-lyase (spermidine-forming) (EC 4.1.1.-, 4.1.1.96), encoded by IDEEIE_16800.
- ATP + N-Acetyl-L-glutamate <=> ADP + n-acetylglutamyl-phosphate in the cytosol. ATP:N-acetyl-L-glutamate 5-phosphotransferase (EC 2.7.2.8), encoded by IDEEIE_11230 or IDEEIE_11230.
- NADPH + H+ + n-acetylglutamyl-phosphate => NADP + Phosphate + 2-Acetamido-5-oxopentanoate in the cytosol. N-acetyl-L-glutamate-5-semialdehyde:NADP+ 5-oxidoreductase (phosphrylating) (EC 1.2.1.38), encoded by IDEEIE_11245.
- L-Arginine + H+ => CO2 + Agmatine in the cytosol. L-arginine carboxy-lyase (agmatine-forming) (EC 4.1.1.19), encoded by IDEEIE_16820.
- H2O + Agmatine => Urea + Putrescine in the cytosol. Agmatine amidinohydrolase (EC 3.5.3.11), encoded by IDEEIE_16810.
- H2O + NADP + 4-Aminobutanal => NADPH + 2 H+ + GABA in the cytosol. 4-Aminobutyraldehyde:NAD+ oxidoreductase (EC 1.2.1.3), encoded by IDEEIE_04280.
- H2O + NAD + 4-Aminobutanal => NADH + 2 H+ + GABA in the cytosol. 4-aminobutanal:NAD+ 1-oxidoreductase (EC 1.2.1.-, 1.2.1.19, 1.2.1.3), encoded by IDEEIE_04280.
- Phosphocreatine => Phosphate + Creatinine in the cytosol. rxn05129, no gene assigned.

Genes: IDEEIE_11255, IDEEIE_11235, IDEEIE_01105, IDEEIE_02250, IDEEIE_06860, IDEEIE_07045, IDEEIE_07245, IDEEIE_11425, IDEEIE_15050, IDEEIE_11140, IDEEIE_11225, IDEEIE_16820, IDEEIE_11230, IDEEIE_00490, IDEEIE_04665, IDEEIE_11465, IDEEIE_16810, IDEEIE_04280, IDEEIE_14350, IDEEIE_14355, IDEEIE_14370, IDEEIE_14360, IDEEIE_11250, IDEEIE_11245, IDEEIE_00925, IDEEIE_14385, IDEEIE_16800, IDEEIE_16805